muropeptide degradation in an organism or community that the file does not name
Subsystem of ecoli_k12_genome (kshitijtandon/fisabio-gapseq-workshop), a genome-scale metabolic model of an organism or community that the file does not name. It holds 17 reactions and 3 genes.

1. L-cysteinylglycine dipeptidase (rxn00650_c0), EC 3.4.11.1, 3.4.1.1
   H2O + Cys-Gly -> Glycine + L-Cysteine  (cytosol)
   Genes: NP_414772.1 or NP_418681.1

2. Nalpha-(beta-alanyl)-L-histidine hydrolase (rxn00865_c0), EC 3.4.13.18
   H2O + Carnosine <-> beta-Alanine + L-Histidine  (cytosol)
   Genes: NP_414772.1

3. alpha-Aminobutyryl histidine hydrolase (rxn01464_c0), EC 3.4.13.18
   H2O + Homocarnosine <-> GABA + L-Histidine  (cytosol)
   Genes: NP_414772.1

4. L-alanyl-gamma-L-glutamate peptidase (rxn08775_c0), EC 3.4.13.18
   H2O + L-alanine-L-glutamate <-> L-Glutamate + L-Alanine  (cytosol)
   Genes: NP_414772.1

5. murein L,D-carboxypeptidase (murein5px4p) (periplasm) (rxn08926_c0), EC 3.4.17.13
   H2O + two disacharide linked murein units, pentapeptide crosslinked tetrapeptide (A2pm->D-ala) (middle of chain) <-> Ala-Ala + two disacharide linked murein units, tripeptide crosslinked tetrapeptide (A2pm->D-ala) (middle of chain)  (cytosol)
   Genes: NP_415710.1

6. murein L,D-carboxypeptidase (murein5p5p) (periplasm) (rxn08928_c0), EC 3.4.17.13
   H2O + two linked disacharide pentapeptide murein units (uncrosslinked, middle of chain) <-> Ala-Ala + two linked disacharide pentapeptide and tripeptide murein units (uncrosslinked, middle of chain)  (cytosol)
   Genes: NP_415710.1

7. murein L,D-carboxypeptidase (murein4p4p) (periplasm) (rxn08927_c0), EC 3.4.17.13
   H2O + two linked disacharide tetrapeptide murein units (uncrosslinked, middle of chain) <-> D-Alanine + two linked disacharide tetrapeptide and tripeptide murein units (uncrosslinked, middle of chain)  (cytosol)
   Genes: NP_415710.1

8. murein L,D-carboxypeptidase (murein4p3p) (periplasm) (rxn08929_c0), EC 3.4.17.13
   H2O + two linked disacharide tetrapeptide and tripeptide murein units (uncrosslinked, middle of chain) <-> D-Alanine + two linked disacharide tripeptide murein units (uncrosslinked, middle of chain)  (cytosol)
   Genes: NP_415710.1

9. murein L,D-carboxypeptidase (murein5px3p) (periplasm) (rxn08930_c0), EC 3.4.17.13
   H2O + two disacharide linked murein units, pentapeptide corsslinked tripeptide (A2pm->A2pm) (middle of chain) -> Ala-Ala + two disacharide linked murein units, tripeptide crosslinked tripeptide (A2pm->A2pm) (middle of chain)  (cytosol)
   Genes: NP_415710.1

10. aminopeptidase (rxn12633_c0), EC 3.4.13.18
   H2O + ala-L-asp-L -> L-Alanine + L-Aspartate  (cytosol)
   Genes: NP_414772.1

11. aminopeptidase (rxn12635_c0), EC 3.4.13.18
   H2O + Gly-Met -> L-Methionine + Glycine  (cytosol)
   Genes: NP_414772.1

12. aminopeptidase (rxn12637_c0), EC 3.4.13.18
   H2O + gly-asp-L -> L-Aspartate + Glycine  (cytosol)
   Genes: NP_414772.1

13. aminopeptidase (rxn12639_c0), EC 3.4.13.18
   H2O + Ala-Gln -> L-Glutamine + L-Alanine  (cytosol)
   Genes: NP_414772.1

14. aminopeptidase (rxn12641_c0), EC 3.4.13.18
   H2O + L-alanylglycine -> L-Alanine + Glycine  (cytosol)
   Genes: NP_414772.1

15. aminopeptidase (rxn12642_c0), EC 3.4.13.18
   H2O + Ala-His -> L-Alanine + L-Histidine  (cytosol)
   Genes: NP_414772.1

16. aminopeptidase (rxn12643_c0), EC 3.4.13.18
   H2O + Ala-Leu -> L-Alanine + L-Leucine  (cytosol)
   Genes: NP_414772.1

17. aminopeptidase (rxn12646_c0), EC 3.4.13.18
   H2O + Gly-Gln -> L-Glutamine + Glycine  (cytosol)
   Genes: NP_414772.1

Genes: NP_414772.1, NP_418681.1, NP_415710.1